# Tryptophan metabolism - Corynebacterium sp. 21KM1197
KEGG pathway corm00380
Organism: Corynebacterium sp. 21KM1197
The steps and any description are KEGG's general ones. This genome's genes are matched to them by orthology.
Only part of this genome's gene assignments is listed here.
Class: Metabolism > Amino acid metabolism

[Reactions]
  2-Oxoadipate => Glutaryl-CoA. 2-Oxoadipate + CoA + NAD+ <=> Glutaryl-CoA + CO2 + NADH + H+ (R01933, EC 1.2.1.-). Catalysed by dihydrolipoyl dehydrogenase: lpdA (OLW90_01150).
